Riboflavin metabolism in Yersinia pestis bv. Antiqua (strain Angola)
Subsystem of Path2Models BMID000000141610, a genome-scale metabolic model of Yersinia pestis bv. Antiqua (strain Angola). It holds 12 reactions and 8 genes.
The model assigns no subsystems; reactions are grouped by the KEGG pathway of their KEGG reaction, so a group may be only a fragment of its pathway. Arrows are two-way because the pipeline did not curate directions.

reaction | equation | compartment | EC | gene rule | PMID
ATP:FMN adenylyltransferase | H(+) + ATP + flavin mononucleotide <-> diphosphate(3-) + FAD | intracellular | 2.7.7.2 | YpAngola_A0791 | -
GTP 7,8-8,9-dihydrolase (diphosphate-forming) | 3 H2O + GTP <-> 2 H(+) + diphosphate(3-) + formate + 2,5-diamino-4-hydroxy-6-(5-phosphonatoribosylamino)pyrimidine(3-) | intracellular | 3.5.4.25 | YpAngola_A2231 | -
2,5-Diamino-6-hydroxy-4-(5-phosphoribosylamino)-pyrimidine 2-aminohydrolase | H(+) + H2O + 2,5-diamino-4-hydroxy-6-(5-phosphonatoribosylamino)pyrimidine(3-) <-> NH4(+) + 5-amino-6-(5-phospho-D-ribosylamino)uracil | intracellular | 3.5.4.26 | YpAngola_A3163 | -
5-amino-6-(5-phosphoribitylamino)uracil:NADP+ 1'-oxidoreductase | H(+) + 5-amino-6-(5-phospho-D-ribosylamino)uracil + NADPH <-> 5-amino-6-(5-phospho-D-ribitylamino)uracil + NADP(+) | intracellular | 1.1.1.193 | YpAngola_A3163 | -
FMNH2:NADP+ oxidoreductase | 2 H(+) + flavin mononucleotide + NADPH <-> FMNH2 + NADP(+) | intracellular | 1.5.1.-, 1.5.1.29, 1.5.1.38, 1.5.1.39 | YpAngola_A1910 | -
FMNH2:NAD+ oxidoreductase | 2 H(+) + NADH(2-) + flavin mononucleotide <-> FMNH2 + NAD(+) | intracellular | 1.5.1.-, 1.5.1.29, 1.5.1.39, 1.5.1.41, 1.5.1.42 | YpAngola_A1910 | -
D-ribulose 5-phosphate formate-lyase (L-3,4-dihydroxybutan-2-one 4-phosphate-forming) | H(+) + 1-deoxy-L-glycero-tetrulose 4-phosphate + formate <-> D-ribulose 5-phosphate(2-) | intracellular | 4.1.99.12 | YpAngola_A0289 | -
riboflavin-5-phosphate phosphohydrolase (acid optimum) | H2O + flavin mononucleotide <-> riboflavin + phosphate | intracellular | 3.1.3.-, 3.1.3.2 | YpAngola_A2841 | -
ATP:riboflavin 5'-phosphotransferase | H(+) + flavin mononucleotide + ADP <-> riboflavin + ATP | intracellular | 2.7.1.26 | YpAngola_A0791 | -
6,7-Dimethyl-8-(1-D-ribityl)lumazine:6,7-dimethyl-8-(1-D-ribityl)lumazine 2,3-butanediyltransferase | H(+) + riboflavin + 5-amino-6-(D-ribitylamino)uracil <-> H(+) + 2 6,7-dimethyl-8-(1-D-ribityl)lumazine | intracellular | 2.5.1.9 | YpAngola_A2577 | -
5-amino-6-(D-ribitylamino)uracil butanedionetransferase | H(+) + 6,7-dimethyl-8-(1-D-ribityl)lumazine + 2 H2O + phosphate <-> H(+) + 1-deoxy-L-glycero-tetrulose 4-phosphate + 5-amino-6-(D-ribitylamino)uracil | intracellular | 2.5.1.78, 2.5.1.9 | YpAngola_A3164 | -
CTP:riboflavin 5'-phosphotransferase | H(+) + CDP + flavin mononucleotide <-> riboflavin + CTP(3-) | intracellular | 2.7.1.161 | YpAngola_A0791 | -

Genes: YpAngola_A0289, YpAngola_A0791, YpAngola_A2841, YpAngola_A2231, YpAngola_A3163, YpAngola_A3164, YpAngola_A2577, YpAngola_A1910